One subsystem of Cellulomonas_0 (cgj-tang/MAMBO_MCMC_run), a genome-scale metabolic model of an organism or community that the file does not name: 104 reactions and 100 genes.
The model file names no subsystems; reactions are grouped by the subsystem or pathway that their identifiers have in BiGG, VMH, KEGG or MetaCyc, so a group may be only a fragment of its pathway.

1. Dipeptide transport via ABC system (met-ala), EC 3.A.1.5.-
   H2O [cytosol_0] + ATP [cytosol_0] + met-L-ala-L [extracellular_0] => ADP [cytosol_0] + Phosphate [cytosol_0] + H+ [cytosol_0] + met-L-ala-L [cytosol_0]
   Genes: (kb|g.1537.peg.1245) or ((kb|g.1537.peg.2477) or (kb|g.1537.peg.1233)) or (kb|g.1537.peg.1252)

2. L-Valine-ABC transport, EC 3.6.3.22
   H2O [cytosol_0] + ATP [cytosol_0] + L-Valine [extracellular_0] => ADP [cytosol_0] + Phosphate [cytosol_0] + H+ [cytosol_0] + L-Valine [cytosol_0]
   Genes: (kb|g.1537.peg.2183) or (kb|g.1537.peg.2260) or (kb|g.1537.peg.2076) or (kb|g.1537.peg.2665) or (kb|g.1537.peg.2456)

3. Dipeptide transport via ABC system (ala-leu), EC 3.6.3.23, 3.A.1.5.-
   H2O [cytosol_0] + ATP [cytosol_0] + Ala-Leu [extracellular_0] => ADP [cytosol_0] + Phosphate [cytosol_0] + H+ [cytosol_0] + Ala-Leu [cytosol_0]
   Genes: (kb|g.1537.peg.1245) or ((kb|g.1537.peg.2477) or (kb|g.1537.peg.1233)) or (kb|g.1537.peg.1252)

4. Gly-Cys ABC transporters, EC 3.A.1.5.-
   H2O [cytosol_0] + ATP [cytosol_0] + Gly-Cys [extracellular_0] => ADP [cytosol_0] + Phosphate [cytosol_0] + Gly-Cys [cytosol_0]
   Genes: (kb|g.1537.peg.1245) or ((kb|g.1537.peg.2477) or (kb|g.1537.peg.1233)) or (kb|g.1537.peg.1252)

5. NAD(P) transhydrogenase, EC 1.6.1.1
   NADH [cytosol_0] + NADP [cytosol_0] + 2 H+ [extracellular_0] <=> NAD [cytosol_0] + NADPH [cytosol_0] + 2 H+ [cytosol_0]
   Genes: (kb|g.1537.peg.1316) and (kb|g.1537.peg.1242)

6. L-methionine R-oxide transport via ABC system
   H2O [cytosol_0] + ATP [cytosol_0] + L-methionine R-oxide [extracellular_0] => ADP [cytosol_0] + Phosphate [cytosol_0] + H+ [cytosol_0] + L-methionine R-oxide [cytosol_0]
   Genes: (kb|g.1537.peg.2583) and (kb|g.1537.peg.2464) and unknown gene

7. methanesulfonate transport via ABC system
   H2O [cytosol_0] + ATP [cytosol_0] + methanesulfonate [extracellular_0] => ADP [cytosol_0] + Phosphate [cytosol_0] + H+ [cytosol_0] + methanesulfonate [cytosol_0]
   Genes: (kb|g.1537.peg.3092) and (kb|g.1537.peg.846) and unknown gene

8. Orthophosphate-ABC transport, EC 3.6.3.27, 3.A.1.7.-, 7.3.2.1
   H2O [cytosol_0] + ATP [cytosol_0] + Phosphate [extracellular_0] <=> ADP [cytosol_0] + 2 Phosphate [cytosol_0] + H+ [cytosol_0]
   Genes: (kb|g.1537.peg.920) and (kb|g.1537.peg.128) and (kb|g.1537.peg.2) and (kb|g.1537.peg.689)

9. cytochrome oxidase bd (menaquinol-8: 2 protons)
   0.5 O2 [cytosol_0] + 2 H+ [cytosol_0] + Menaquinol 8 [cytosol_0] => H2O [cytosol_0] + 2 H+ [extracellular_0] + Menaquinone 8 [cytosol_0]
   Genes: (kb|g.1537.peg.2851) or (kb|g.1537.peg.583) or (kb|g.1537.peg.2689) or (kb|g.1537.peg.3206) or (kb|g.1537.peg.1338) or (kb|g.1537.peg.3477)

10. Nitrate reductase (Menaquinol-8)
   2 H+ [cytosol_0] + Nitrate [cytosol_0] + Menaquinol 8 [cytosol_0] <=> H2O [cytosol_0] + 2 H+ [extracellular_0] + Nitrite [cytosol_0] + Menaquinone 8 [cytosol_0]
   Genes: ((kb|g.1537.peg.3635) and (kb|g.1537.peg.3427) and (kb|g.1537.peg.3381) and (kb|g.1537.peg.3424)) or ((kb|g.1537.peg.2635) or (kb|g.1537.peg.3244) or (kb|g.1537.peg.204)) or ((kb|g.1537.peg.341) or (kb|g.1537.peg.3669) or (kb|g.1537.peg.202))

11. nitrite transport in via proton symport
   H+ [extracellular_0] + Nitrite [extracellular_0] <=> H+ [cytosol_0] + Nitrite [cytosol_0]
   Genes: (kb|g.1537.peg.3167) or (kb|g.1537.peg.3555)

12. Gly-Try ABC transporters, EC 3.A.1.5.-
   H2O [cytosol_0] + ATP [cytosol_0] + Gly-Tyr [extracellular_0] => ADP [cytosol_0] + Phosphate [cytosol_0] + Gly-Tyr [cytosol_0]
   Genes: (kb|g.1537.peg.1245) or ((kb|g.1537.peg.2477) or (kb|g.1537.peg.1233)) or (kb|g.1537.peg.1252)

13. NADH dehydrogenase (ubiquinone-8 & 3.5 protons), EC 1.6.5.3
   NADH [cytosol_0] + 4.5 H+ [cytosol_0] + Ubiquinone-8 [cytosol_0] <=> NAD [cytosol_0] + 3.5 H+ [extracellular_0] + Ubiquinol-8 [cytosol_0]
   Genes: (kb|g.1537.peg.396) and (kb|g.1537.peg.507) and (kb|g.1537.peg.242) and (kb|g.1537.peg.800) and (kb|g.1537.peg.228) and (kb|g.1537.peg.112) and (kb|g.1537.peg.712) and (kb|g.1537.peg.119) and (kb|g.1537.peg.623) and (kb|g.1537.peg.776) and unknown gene and (kb|g.1537.peg.411) and (kb|g.1537.peg.825) and (kb|g.1537.peg.243)

14. Spermidine-ABC transport, EC 3.6.3.31
   H2O [cytosol_0] + ATP [cytosol_0] + Spermidine [extracellular_0] => ADP [cytosol_0] + Phosphate [cytosol_0] + H+ [cytosol_0] + Spermidine [cytosol_0]
   Genes: unknown gene and (kb|g.1537.peg.3322) and (kb|g.1537.peg.3210) and unknown genes and (kb|g.1537.peg.3251)

15. Galactitol transport via PEP:Pyr PTS
   Phosphoenolpyruvate [cytosol_0] + Dulcose [extracellular_0] <=> Pyruvate [cytosol_0] + Galactitol 1-phosphate [cytosol_0]
   Genes: unknown genes and (kb|g.1537.peg.109) and unknown genes

16. Glucose-phosphotransferase (PTS) system
   D-Glucose [extracellular_0] + Phosphoenolpyruvate [cytosol_0] <=> Pyruvate [cytosol_0] + D-glucose-6-phosphate [cytosol_0]
   Genes: unknown genes and (kb|g.1537.peg.109) and unknown gene

17. D-fructose transport via PEP:Pyr PTS
   Phosphoenolpyruvate [cytosol_0] + D-Fructose [extracellular_0] <=> Pyruvate [cytosol_0] + D-fructose-1-phosphate [cytosol_0]
   Genes: unknown gene and (kb|g.1537.peg.109) and unknown genes

18. salicin transport via PEP:Pyr PTS
   Phosphoenolpyruvate [cytosol_0] + Salicin [extracellular_0] <=> Pyruvate [cytosol_0] + Salicin-6P [cytosol_0]
   Genes: unknown genes and (kb|g.1537.peg.109) and unknown genes

19. mannitol transport via PEP:Pyr PTS
   Phosphoenolpyruvate [cytosol_0] + D-Mannitol [extracellular_0] <=> Pyruvate [cytosol_0] + D-mannitol-1-phosphate [cytosol_0]
   Genes: unknown genes and (kb|g.1537.peg.109) and unknown genes

20. D-sorbitol transport via PEP:Pyr PTS
   Phosphoenolpyruvate [cytosol_0] + Sorbitol [extracellular_0] <=> Pyruvate [cytosol_0] + Sorbitol 6-phosphate [cytosol_0]
   Genes: unknown gene and (kb|g.1537.peg.109) and unknown genes

21. D-glucosamine transport via PEP:Pyr PTS
   Phosphoenolpyruvate [cytosol_0] + GLUM [extracellular_0] <=> Pyruvate [cytosol_0] + D-Glucosamine phosphate [cytosol_0]
   Genes: unknown gene and (kb|g.1537.peg.109)

22. N-Acetyl-D-glucosamine transport via PEP:Pyr PTS
   Phosphoenolpyruvate [cytosol_0] + N-Acetyl-D-glucosamine [extracellular_0] <=> Pyruvate [cytosol_0] + N-Acetyl-D-glucosamine 6-phosphate [cytosol_0]
   Genes: unknown genes and (kb|g.1537.peg.109) and unknown gene

23. trehalose transport via PEP:Pyr PTS
   Phosphoenolpyruvate [cytosol_0] + TRHL [extracellular_0] <=> Pyruvate [cytosol_0] + Trehalose 6-phosphate [cytosol_0]
   Genes: unknown genes and (kb|g.1537.peg.109) and unknown gene

24. D-mannose transport via PEP:Pyr PTS
   Phosphoenolpyruvate [cytosol_0] + D-Mannose [extracellular_0] <=> Pyruvate [cytosol_0] + D-mannose-6-phosphate [cytosol_0]
   Genes: unknown genes and (kb|g.1537.peg.109) and unknown gene

25. sucrose transport via PEP:Pyr PTS
   Phosphoenolpyruvate [cytosol_0] + Sucrose [extracellular_0] <=> Pyruvate [cytosol_0] + 6-Phosphosucrose [cytosol_0]
   Genes: unknown gene and (kb|g.1537.peg.109) and unknown genes

26. maltose transport via PEP:Pyr PTS
   Phosphoenolpyruvate [cytosol_0] + Maltose [extracellular_0] <=> Pyruvate [cytosol_0] + maltose-6-phosphate [cytosol_0]
   Genes: unknown gene and (kb|g.1537.peg.109) and unknown genes

27. arbutin transport via PEP:Pyr PTS
   Phosphoenolpyruvate [cytosol_0] + Ursin [extracellular_0] <=> Pyruvate [cytosol_0] + Arbutin-6P [cytosol_0]
   Genes: unknown genes and (kb|g.1537.peg.109) and unknown genes

28. sulfoacetate transport via ABC system
   H2O [cytosol_0] + ATP [cytosol_0] + Sulfoacetate [extracellular_0] => ADP [cytosol_0] + Phosphate [cytosol_0] + H+ [cytosol_0] + Sulfoacetate [cytosol_0]
   Genes: (kb|g.1537.peg.3092) and (kb|g.1537.peg.846) and unknown gene

29. potassium transport out via proton antiport, EC 2.A.37.-.-
   H+ [extracellular_0] + K+ [cytosol_0] <=> H+ [cytosol_0] + K+ [extracellular_0]
   Genes: (kb|g.1537.peg.1468) or (kb|g.1537.peg.1061) or (kb|g.1537.peg.1719)

30. Dipeptide transport via ABC system (cgly), EC 3.6.3.23, 3.A.1.5.-
   H2O [cytosol_0] + ATP [cytosol_0] + Cys-Gly [extracellular_0] => ADP [cytosol_0] + Phosphate [cytosol_0] + H+ [cytosol_0] + Cys-Gly [cytosol_0]
   Genes: (kb|g.1537.peg.1245) or ((kb|g.1537.peg.2477) or (kb|g.1537.peg.1233)) or (kb|g.1537.peg.1252)

31. Dipeptide transport via ABC system (ala-glu), EC 3.A.1.5.-
   H2O [cytosol_0] + ATP [cytosol_0] + ala-L-glu-L [extracellular_0] => ADP [cytosol_0] + Phosphate [cytosol_0] + H+ [cytosol_0] + ala-L-glu-L [cytosol_0]
   Genes: (kb|g.1537.peg.1245) or ((kb|g.1537.peg.2477) or (kb|g.1537.peg.1233)) or (kb|g.1537.peg.1252)

32. L-Methionine ABC transport, EC 3.6.3.22
   H2O [cytosol_0] + ATP [cytosol_0] + L-Methionine [extracellular_0] => ADP [cytosol_0] + Phosphate [cytosol_0] + L-Methionine [cytosol_0] + H+ [cytosol_0]
   Genes: (kb|g.1537.peg.2583) and (kb|g.1537.peg.2464) and unknown gene

33. Dipeptide transport via ABC system (gly-asp), EC 3.6.3.23
   H2O [cytosol_0] + ATP [cytosol_0] + gly-asp-L [extracellular_0] => ADP [cytosol_0] + Phosphate [cytosol_0] + H+ [cytosol_0] + gly-asp-L [cytosol_0]
   Genes: (kb|g.1537.peg.1245) or ((kb|g.1537.peg.2477) or (kb|g.1537.peg.1233)) or (kb|g.1537.peg.1252)

34. hexanesulfonate transport via ABC system
   H2O [cytosol_0] + ATP [cytosol_0] + hexanesulfonate [extracellular_0] => ADP [cytosol_0] + Phosphate [cytosol_0] + H+ [cytosol_0] + hexanesulfonate [cytosol_0]
   Genes: (kb|g.1537.peg.3092) and (kb|g.1537.peg.846) and unknown gene

35. cytochrome oxidase bo3 (ubiquinol-8: 2.5 protons)
   0.5 O2 [cytosol_0] + 2.5 H+ [cytosol_0] + Ubiquinol-8 [cytosol_0] => H2O [cytosol_0] + 2.5 H+ [extracellular_0] + Ubiquinone-8 [cytosol_0]
   Genes: unknown genes and (kb|g.1537.peg.3477) and (kb|g.1537.peg.3206) and unknown gene) or ((kb|g.1537.peg.2851) and (kb|g.1537.peg.2689)) or unknown genes and (kb|g.1537.peg.583) and unknown gene and (kb|g.1537.peg.1338)) or (unknown gene and (kb|g.1537.peg.2491) and unknown genes and (kb|g.1537.peg.2359))

36. cytochrome-c oxidase (H+/e- = 2), EC 1.9.3.1
   0.5 O2 [cytosol_0] + 6 H+ [cytosol_0] + 2 Cytochrome c2+ [cytosol_0] <=> H2O [cytosol_0] + 4 H+ [extracellular_0] + 2 Cytochrome c3+ [cytosol_0]
   Genes: unknown gene and (kb|g.1537.peg.3026) and (kb|g.1537.peg.3378) and (kb|g.1537.peg.3663)

37. PHEt6, EC 2.A.3.1.-
   L-Phenylalanine [extracellular_0] + H+ [extracellular_0] <=> L-Phenylalanine [cytosol_0] + H+ [cytosol_0]
   Genes: unknown gene and (kb|g.1537.peg.3506)

38. Dipeptide transport via ABC system (ala-his), EC 3.6.3.23, 3.A.1.5.-
   H2O [cytosol_0] + ATP [cytosol_0] + Ala-His [extracellular_0] => ADP [cytosol_0] + Phosphate [cytosol_0] + H+ [cytosol_0] + Ala-His [cytosol_0]
   Genes: (kb|g.1537.peg.1245) or ((kb|g.1537.peg.2477) or (kb|g.1537.peg.1233)) or (kb|g.1537.peg.1252)

39. NMN permease
   Nicotinamide ribonucleotide [extracellular_0] <=> Nicotinamide ribonucleotide [cytosol_0]
   Genes: kb|g.1537.peg.733

40. Gly-Leu ABC transporters, EC 3.A.1.5.-
   H2O [cytosol_0] + ATP [cytosol_0] + Gly-Leu [extracellular_0] => ADP [cytosol_0] + Phosphate [cytosol_0] + Gly-Leu [cytosol_0]
   Genes: (kb|g.1537.peg.1245) or ((kb|g.1537.peg.2477) or (kb|g.1537.peg.1233)) or (kb|g.1537.peg.1252)

41. Dipeptide transport via ABC system (ala-asp), EC 3.6.3.23, 3.A.1.5.-
   H2O [cytosol_0] + ATP [cytosol_0] + ala-L-asp-L [extracellular_0] => ADP [cytosol_0] + Phosphate [cytosol_0] + H+ [cytosol_0] + ala-L-asp-L [cytosol_0]
   Genes: (kb|g.1537.peg.1245) or ((kb|g.1537.peg.2477) or (kb|g.1537.peg.1233)) or (kb|g.1537.peg.1252)

42. maltohexaose transport via ABC system
   H2O [cytosol_0] + ATP [cytosol_0] + Maltohexaose [extracellular_0] => ADP [cytosol_0] + Phosphate [cytosol_0] + H+ [cytosol_0] + Maltohexaose [cytosol_0]
   Genes: (kb|g.1537.peg.2203) or ((kb|g.1537.peg.3459) or (kb|g.1537.peg.1620) or (kb|g.1537.peg.1202) or (kb|g.1537.peg.1601)) or ((kb|g.1537.peg.2250) or (kb|g.1537.peg.1226)) or ((kb|g.1537.peg.1785) or (kb|g.1537.peg.1097))

43. PIt6, EC 2.A.20.-.-
   Phosphate [cytosol_0] + H+ [cytosol_0] => Phosphate [extracellular_0] + H+ [extracellular_0]
   Genes: kb|g.1537.peg.1079

44. Taurine-ABC transport, EC 3.6.3.36, 3.A.1.17.-
   H2O [cytosol_0] + ATP [cytosol_0] + Taurine [extracellular_0] => ADP [cytosol_0] + Phosphate [cytosol_0] + H+ [cytosol_0] + Taurine [cytosol_0]
   Genes: (kb|g.1537.peg.3092) and (kb|g.1537.peg.846) and unknown gene

45. Dipeptide transport via ABC system (ala-gln), EC 3.6.3.23, 3.A.1.5.-
   H2O [cytosol_0] + ATP [cytosol_0] + Ala-Gln [extracellular_0] => ADP [cytosol_0] + Phosphate [cytosol_0] + H+ [cytosol_0] + Ala-Gln [cytosol_0]
   Genes: (kb|g.1537.peg.1245) or ((kb|g.1537.peg.2477) or (kb|g.1537.peg.1233)) or (kb|g.1537.peg.1252)

46. L-Isoleucine-ABC transport, EC 3.6.3.22
   H2O [cytosol_0] + ATP [cytosol_0] + L-Isoleucine [extracellular_0] => ADP [cytosol_0] + Phosphate [cytosol_0] + H+ [cytosol_0] + L-Isoleucine [cytosol_0]
   Genes: (kb|g.1537.peg.2183) or (kb|g.1537.peg.2260) or (kb|g.1537.peg.2076) or (kb|g.1537.peg.2456) or (kb|g.1537.peg.2665)

47. Ammonia transport via diffusion
   NH3 [extracellular_0] <=> NH3 [cytosol_0]
   Genes: kb|g.1537.peg.1479

48. L-Arabinose-ABC transport
   H2O [cytosol_0] + ATP [cytosol_0] + L-Arabinose [extracellular_0] => ADP [cytosol_0] + Phosphate [cytosol_0] + H+ [cytosol_0] + L-Arabinose [cytosol_0]
   Genes: ((kb|g.1537.peg.1831) or (kb|g.1537.peg.2876)) or ((kb|g.1537.peg.1775) or (kb|g.1537.peg.2497) or (kb|g.1537.peg.2287)) or ((kb|g.1537.peg.2516) or (kb|g.1537.peg.2654))

49. Betaine-ABC transport, EC 3.A.1.12.-
   H2O [cytosol_0] + ATP [cytosol_0] + BET [extracellular_0] => ADP [cytosol_0] + Phosphate [cytosol_0] + H+ [cytosol_0] + BET [cytosol_0]
   Genes: kb|g.1537.peg.918

50. L-Leucine-ABC transport, EC 3.6.3.22
   H2O [cytosol_0] + ATP [cytosol_0] + L-Leucine [extracellular_0] => ADP [cytosol_0] + Phosphate [cytosol_0] + H+ [cytosol_0] + L-Leucine [cytosol_0]
   Genes: (kb|g.1537.peg.2183) or (kb|g.1537.peg.2260) or (kb|g.1537.peg.2076) or (kb|g.1537.peg.2456) or (kb|g.1537.peg.2665)

51. iron (II) transport via ABC system
   H2O [cytosol_0] + ATP [cytosol_0] + Fe2+ [extracellular_0] => ADP [cytosol_0] + Phosphate [cytosol_0] + H+ [cytosol_0] + Fe2+ [cytosol_0]
   Genes: kb|g.1537.peg.420

52. Isethionate transport via ABC system
   H2O [cytosol_0] + ATP [cytosol_0] + Isethionate [extracellular_0] => ADP [cytosol_0] + Phosphate [cytosol_0] + H+ [cytosol_0] + Isethionate [cytosol_0]
   Genes: (kb|g.1537.peg.3092) and (kb|g.1537.peg.846) and unknown gene

53. chlorideion transport out via diffusion
   Cl- [extracellular_0] <=> Cl- [cytosol_0]
   Genes: unknown gene

54. Biotin ABC transporter
   H2O [cytosol_0] + ATP [cytosol_0] + BIOT [extracellular_0] => ADP [cytosol_0] + Phosphate [cytosol_0] + H+ [cytosol_0] + BIOT [cytosol_0]
   Genes: kb|g.1537.peg.254

55. Dipeptide transport via ABC system (gly-glu)
   H2O [cytosol_0] + ATP [cytosol_0] + gly-glu-L [extracellular_0] => ADP [cytosol_0] + Phosphate [cytosol_0] + H+ [cytosol_0] + gly-glu-L [cytosol_0]
   Genes: (kb|g.1537.peg.1245) or ((kb|g.1537.peg.2477) or (kb|g.1537.peg.1233)) or (kb|g.1537.peg.1252)

56. manganese transport in via proton symport, EC 2.A.55.-.-
   Mn2+ [extracellular_0] + H+ [extracellular_0] => Mn2+ [cytosol_0] + H+ [cytosol_0]
   Genes: kb|g.1537.peg.1426

57. phosphate ABC transporter permease protein
   PPi [cytosol_0] + H+ [cytosol_0] => PPi [extracellular_0] + H+ [extracellular_0]
   Genes: kb|g.1537.peg.1079

58. Potassium uptake, EC 1.A.1.-.-
   K+ [extracellular_0] <=> K+ [cytosol_0]
   Genes: kb|g.1537.peg.708

59. ethanesulfonate transport via ABC system
   H2O [cytosol_0] + ATP [cytosol_0] + ethanesulfonate [extracellular_0] => ADP [cytosol_0] + Phosphate [cytosol_0] + H+ [cytosol_0] + ethanesulfonate [cytosol_0]
   Genes: (kb|g.1537.peg.3092) and (kb|g.1537.peg.846) and unknown gene

60. Dipeptide transport via ABC system (gly-gln), EC 3.6.3.23, 3.A.1.5.-
   H2O [cytosol_0] + ATP [cytosol_0] + Gly-Gln [extracellular_0] => ADP [cytosol_0] + Phosphate [cytosol_0] + H+ [cytosol_0] + Gly-Gln [cytosol_0]
   Genes: (kb|g.1537.peg.1245) or ((kb|g.1537.peg.2477) or (kb|g.1537.peg.1233)) or (kb|g.1537.peg.1252)

61. Dipeptide transport via ABC system (gly-asn), EC 3.A.1.5.-
   H2O [cytosol_0] + ATP [cytosol_0] + gly-asn-L [extracellular_0] => ADP [cytosol_0] + Phosphate [cytosol_0] + H+ [cytosol_0] + gly-asn-L [cytosol_0]
   Genes: (kb|g.1537.peg.1245) or ((kb|g.1537.peg.2477) or (kb|g.1537.peg.1233)) or (kb|g.1537.peg.1252)

62. Maltotriose transport via ABC system, EC 3.6.3.18
   H2O [cytosol_0] + ATP [cytosol_0] + Amylotriose [extracellular_0] => ADP [cytosol_0] + Phosphate [cytosol_0] + H+ [cytosol_0] + Amylotriose [cytosol_0]
   Genes: ((kb|g.1537.peg.2250) or (kb|g.1537.peg.1226)) and ((kb|g.1537.peg.3459) or (kb|g.1537.peg.1620) or (kb|g.1537.peg.1202) or (kb|g.1537.peg.1601)) and (kb|g.1537.peg.2203) and ((kb|g.1537.peg.1785) or (kb|g.1537.peg.1097))

63. L-methionine S-oxide transport via ABC system
   H2O [cytosol_0] + ATP [cytosol_0] + L-Methionine S-oxide [extracellular_0] => ADP [cytosol_0] + Phosphate [cytosol_0] + H+ [cytosol_0] + L-Methionine S-oxide [cytosol_0]
   Genes: (kb|g.1537.peg.2583) and (kb|g.1537.peg.2464) and unknown gene

64. cysteate transport via ABC system
   H2O [cytosol_0] + ATP [cytosol_0] + L-Cysteate [extracellular_0] => ADP [cytosol_0] + Phosphate [cytosol_0] + H+ [cytosol_0] + L-Cysteate [cytosol_0]
   Genes: (kb|g.1537.peg.3092) and (kb|g.1537.peg.846) and unknown gene

65. butanesulfonate transport via ABC system
   H2O [cytosol_0] + ATP [cytosol_0] + butanesulfonate [extracellular_0] => ADP [cytosol_0] + Phosphate [cytosol_0] + H+ [cytosol_0] + butanesulfonate [cytosol_0]
   Genes: (kb|g.1537.peg.3092) and (kb|g.1537.peg.846) and unknown gene

66. sulfate transport in via proton symport, EC 2.A.53.-.-
   Sulfate [extracellular_0] + H+ [extracellular_0] <=> Sulfate [cytosol_0] + H+ [cytosol_0]
   Genes: (kb|g.1537.peg.3052) or (kb|g.1537.peg.1604)

67. Dipeptide transport via ABC system (ala-gly), EC 3.6.3.23, 3.A.1.5.-
   H2O [cytosol_0] + ATP [cytosol_0] + L-alanylglycine [extracellular_0] => ADP [cytosol_0] + Phosphate [cytosol_0] + H+ [cytosol_0] + L-alanylglycine [cytosol_0]
   Genes: (kb|g.1537.peg.1245) or ((kb|g.1537.peg.2477) or (kb|g.1537.peg.1233)) or (kb|g.1537.peg.1252)

68. MOPS transport via ABC system
   H2O [cytosol_0] + ATP [cytosol_0] + MOPS [extracellular_0] => ADP [cytosol_0] + Phosphate [cytosol_0] + H+ [cytosol_0] + MOPS [cytosol_0]
   Genes: (kb|g.1537.peg.3092) and (kb|g.1537.peg.846) and unknown gene

69. L-tryptophan transport in via proton symport, EC 2.A.3.1.-
   L-Tryptophan [extracellular_0] + H+ [extracellular_0] <=> L-Tryptophan [cytosol_0] + H+ [cytosol_0]
   Genes: kb|g.1537.peg.3506

70. nitrate transport in via proton symport
   H+ [extracellular_0] + Nitrate [extracellular_0] <=> H+ [cytosol_0] + Nitrate [cytosol_0]
   Genes: (kb|g.1537.peg.3167) or (kb|g.1537.peg.3555)

71. Nitrate reductase (Ubiquinol-8), EC 1.7.99.4
   2 H+ [cytosol_0] + Nitrate [cytosol_0] + Ubiquinol-8 [cytosol_0] => H2O [cytosol_0] + 2 H+ [extracellular_0] + Nitrite [cytosol_0] + Ubiquinone-8 [cytosol_0]
   Genes: ((kb|g.1537.peg.3635) and (kb|g.1537.peg.3427) and (kb|g.1537.peg.3381) and (kb|g.1537.peg.3424)) or ((kb|g.1537.peg.341) or (kb|g.1537.peg.3669) or (kb|g.1537.peg.202))

72. Proton sodium antiport
   H+ [cytosol_0] + Na+ [extracellular_0] <=> H+ [extracellular_0] + Na+ [cytosol_0]
   Genes: (kb|g.1537.peg.2598) or (kb|g.1537.peg.1105)

73. Dipeptide transport via ABC system (gly-met), EC 3.6.3.23, 3.A.1.5.-
   H2O [cytosol_0] + ATP [cytosol_0] + Gly-Met [extracellular_0] => ADP [cytosol_0] + Phosphate [cytosol_0] + H+ [cytosol_0] + Gly-Met [cytosol_0]
   Genes: (kb|g.1537.peg.1245) or ((kb|g.1537.peg.2477) or (kb|g.1537.peg.1233)) or (kb|g.1537.peg.1252)

74. Maltose-ABC transport, EC 3.6.3.18, 3.6.3.19, 3.A.1.1.-
   H2O [cytosol_0] + ATP [cytosol_0] + Maltose [extracellular_0] => ADP [cytosol_0] + Phosphate [cytosol_0] + H+ [cytosol_0] + Maltose [cytosol_0]
   Genes: (kb|g.1537.peg.2203) or (((kb|g.1537.peg.2250) or (kb|g.1537.peg.1226)) and ((kb|g.1537.peg.3459) or (kb|g.1537.peg.1620) or (kb|g.1537.peg.1202) or (kb|g.1537.peg.1601)) and ((kb|g.1537.peg.1785) or (kb|g.1537.peg.1097)))

75. Gly-Phe ABC transporters, EC 3.A.1.5.-
   H2O [cytosol_0] + ATP [cytosol_0] + Gly-Phe [extracellular_0] => ADP [cytosol_0] + Phosphate [cytosol_0] + Gly-Phe [cytosol_0]
   Genes: (kb|g.1537.peg.1245) or ((kb|g.1537.peg.2477) or (kb|g.1537.peg.1233)) or (kb|g.1537.peg.1252)

76. Thiamin-ABC transport, EC 7.6.2.p
   H2O [cytosol_0] + ATP [cytosol_0] + Thiamin [extracellular_0] => ADP [cytosol_0] + Phosphate [cytosol_0] + H+ [cytosol_0] + Thiamin [cytosol_0]
   Genes: (kb|g.1537.peg.1560) and unknown gene and (kb|g.1537.peg.1702)

77. Urea transport via facilitate diffusion
   Urea [extracellular_0] <=> Urea [cytosol_0]
   Genes: unknown gene

78. Putrescine-ABC transport, EC 3.6.3.31
   H2O [cytosol_0] + ATP [cytosol_0] + Putrescine [extracellular_0] => ADP [cytosol_0] + Phosphate [cytosol_0] + H+ [cytosol_0] + Putrescine [cytosol_0]
   Genes: unknown gene and (kb|g.1537.peg.3322) and (kb|g.1537.peg.3210) and unknown genes and (kb|g.1537.peg.3251)

79. Dipeptide transport via ABC system (ala-thr), EC 3.A.1.5.-
   H2O [cytosol_0] + ATP [cytosol_0] + ala-L-Thr-L [extracellular_0] => ADP [cytosol_0] + Phosphate [cytosol_0] + H+ [cytosol_0] + ala-L-Thr-L [cytosol_0]
   Genes: (kb|g.1537.peg.1245) or ((kb|g.1537.peg.2477) or (kb|g.1537.peg.1233)) or (kb|g.1537.peg.1252)

80. D-Methionine-ABC transport, EC 7.4.2.j
   H2O [cytosol_0] + ATP [cytosol_0] + D-Methionine [extracellular_0] => ADP [cytosol_0] + Phosphate [cytosol_0] + H+ [cytosol_0] + D-Methionine [cytosol_0]
   Genes: (kb|g.1537.peg.2583) and (kb|g.1537.peg.2464) and unknown gene

81. Dipeptide transport via ABC system (gly-pro-L), EC 3.A.1.5.-
   H2O [cytosol_0] + ATP [cytosol_0] + gly-pro-L [extracellular_0] => ADP [cytosol_0] + Phosphate [cytosol_0] + H+ [cytosol_0] + gly-pro-L [cytosol_0]
   Genes: (kb|g.1537.peg.1245) or ((kb|g.1537.peg.2477) or (kb|g.1537.peg.1233)) or (kb|g.1537.peg.1252)

82. hydrogenase (ubiquinone-8: 2 protons), EC 1.18.99.1
   2 H+ [cytosol_0] + H2 [cytosol_0] + Ubiquinone-8 [cytosol_0] => 2 H+ [extracellular_0] + Ubiquinol-8 [cytosol_0]
   Genes: (kb|g.1537.peg.2851) and unknown genes and (kb|g.1537.peg.1000) and unknown genes

83. cadminum transport out via antiport
   H+ [extracellular_0] + K+ [extracellular_0] + Cd2+ [cytosol_0] <=> H+ [cytosol_0] + K+ [cytosol_0] + Cd2+ [extracellular_0]
   Genes: kb|g.1537.peg.1081

84. TYRt6, EC 2.A.3.1.-
   H+ [extracellular_0] + L-Tyrosine [extracellular_0] <=> H+ [cytosol_0] + L-Tyrosine [cytosol_0]
   Genes: kb|g.1537.peg.3506

85. Fe3+-ABC transport, EC 3.6.3.30, 7.2.2.e
   H2O [cytosol_0] + ATP [cytosol_0] + fe3 [extracellular_0] => ADP [cytosol_0] + Phosphate [cytosol_0] + H+ [cytosol_0] + fe3 [cytosol_0]
   Genes: unknown gene

86. H2Ot5
   H2O [cytosol_0] => H2O [extracellular_0]
   Genes: unknown gene

87. CO2 transport via diffusion
   CO2 [extracellular_0] <=> CO2 [cytosol_0]
   Genes: unknown gene

88. O2 transport via diffusion
   O2 [extracellular_0] <=> O2 [cytosol_0]
   Genes: unknown gene

89. Menaquinone transport
   Menaquinone 7 [extracellular_0] => Menaquinone 7 [cytosol_0]
   Genes: unknown gene

90. Octadecanoate transport via proton symport
   H+ [extracellular_0] + ocdca [extracellular_0] => H+ [cytosol_0] + ocdca [cytosol_0]
   Genes: unknown gene

91. Heme-ABC transport
   H2O [cytosol_0] + ATP [cytosol_0] + Heme [extracellular_0] => ADP [cytosol_0] + Phosphate [cytosol_0] + Heme [cytosol_0] + H+ [cytosol_0]
   Genes: unknown gene

92. L-lysine reversible transport via proton symport
   L-Lysine [extracellular_0] + H+ [extracellular_0] => L-Lysine [cytosol_0] + H+ [cytosol_0]
   Genes: unknown gene

93. Copper transport via ABC system
   H2O [cytosol_0] + ATP [cytosol_0] + Cu2+ [extracellular_0] => ADP [cytosol_0] + Phosphate [cytosol_0] + Cu2+ [cytosol_0] + H+ [cytosol_0]
   Genes: unknown gene

94. FOLt
   H+ [extracellular_0] + Folate [extracellular_0] => H+ [cytosol_0] + Folate [cytosol_0]
   Genes: unknown gene

95. cobalt transport in/out via permease (no H+)
   Co2+ [extracellular_0] => Co2+ [cytosol_0]
   Genes: unknown gene

96. calcium transport in/out via proton antiporter, EC 2.A.19.-.-
   Ca2+ [extracellular_0] + H+ [cytosol_0] => Ca2+ [cytosol_0] + H+ [extracellular_0]
   Genes: unknown gene

97. 4-Hydroxybenzoate transport via proton symport
   H+ [extracellular_0] + 4-Hydroxybenzoate [extracellular_0] => H+ [cytosol_0] + 4-Hydroxybenzoate [cytosol_0]
   Genes: unknown gene

98. riboflavin transport in/out via proton symport
   H+ [extracellular_0] + Riboflavin [extracellular_0] => H+ [cytosol_0] + Riboflavin [cytosol_0]
   Genes: unknown gene

99. magnesium transport in/out via permease (no H+), EC 1.A.35.-.-
   Mg [cytosol_0] <=> Mg [extracellular_0]
   Genes: kb|g.1537.peg.2157

100. magnesium transport via ABC system, EC 3.6.3.2, 7.2.2.m
   H2O [cytosol_0] + ATP [cytosol_0] + Mg [extracellular_0] => ADP [cytosol_0] + Phosphate [cytosol_0] + H+ [cytosol_0] + Mg [cytosol_0]
   Genes: unknown gene

101. glucose/mannose:H+ permease
   D-Glucose [extracellular_0] + H+ [cytosol_0] + D-Mannose [cytosol_0] <=> D-Glucose [cytosol_0] + H+ [extracellular_0] + D-Mannose [extracellular_0]
   Genes: kb|g.1537.peg.1803

102. D-mannose transport in via proton symport
   H+ [extracellular_0] + D-Mannose [extracellular_0] <=> H+ [cytosol_0] + D-Mannose [cytosol_0]
   Genes: kb|g.1537.peg.1803

103. ZN2t4
   Zn2+ [cytosol_0] + H+ [extracellular_0] + K+ [extracellular_0] <=> Zn2+ [extracellular_0] + H+ [cytosol_0] + K+ [cytosol_0]
   Genes: kb|g.1537.peg.1081

104. Zinc-ABC transport, EC 3.A.1.15.-, 7.2.2.s
   H2O [cytosol_0] + ATP [cytosol_0] + Zn2+ [extracellular_0] => ADP [cytosol_0] + Phosphate [cytosol_0] + Zn2+ [cytosol_0] + H+ [cytosol_0]
   Genes: (kb|g.1537.peg.2903) and (kb|g.1537.peg.2243) and (kb|g.1537.peg.2728)

Subsystem: Transport